BC04_62 (blhansen/GEM_method_review): genome-scale metabolic model of an organism or community that the file does not name
File BC04_62.xml in the GitHub repository blhansen/GEM_method_review.

The model has 676 reactions, 617 metabolites and 436 genes. Metabolites by compartment: cytoplasm 268, extracellular space 94, mitochondrion 83, endoplasmic reticulum 74, peroxisome 42, nucleus 31, Golgi apparatus 15, lysosome 10.
The model file names no subsystems; reactions are grouped by the subsystem or pathway that their identifiers have in BiGG, VMH, KEGG or MetaCyc, so a group may be only a fragment of its pathway.

Subsystems (reactions, genes):
- Transport, extracellular: 125, 65
- Exchange/demand reaction: 54, 0
- Reactions with no subsystem: 52, 35
- Fatty acid oxidation: 35, 15
- Transport, Mitochondrial: 34, 12
- Exchange and demand reactions: 34, 0
- Transport, Endoplasmic Reticular: 29, 2
- Glycosylphosphatidylinositol (GPI)-anchor biosynthesis: 18, 18
- Sphingolipid metabolism: 18, 23
- Cholesterol metabolism: 18, 10
- Transport: 16, 9
- Nucleotide Salvage Pathway: 15, 38
- Nucleotides: 10, 10
- Glycolysis / Gluconeogenesis: 10, 18
- Purine metabolism: 10, 5
- Bile acid synthesis: 10, 11
- Transport, Nuclear: 10, 0
- Transport, Peroxisomal: 10, 2
- Valine, leucine, and isoleucine metabolism: 9, 15
- Glycerophospholipid metabolism: 9, 20
- Alternate Carbon Metabolism: 8, 19
- Transport, Golgi Apparatus: 8, 2
- Glutamate metabolism: 7, 9
- Bile Acid Biosynthesis: 7, 5
- Transport, Lysosomal: 7, 0
- Aminosugar metabolism: 6, 7
- Steroid biosynthesis: 6, 7
- VITAMIN A METABOLISM: 5, 8
- Inositol phosphate metabolism: 5, 25
- Pyruvate metabolism: 4, 7
- Arginine and proline metabolism: 4, 3
- ROS Detoxification: 4, 3
- Galactose metabolism: 4, 5
- Squalene and cholesterol synthesis: 4, 4
- Membrane Lipid Metabolism: 3, 2
- Citric Acid Cycle: 3, 7
- Fatty Acid Metabolism: 3, 2
- Cofactor and Prosthetic Group Biosynthesis: 3, 3
- N-Glycan biosynthesis: 3, 0
- Tyrosine metabolism: 3, 3
- Glutathione metabolism: 3, 6
- Cell Envelope Biosynthesis: 3, 8
- NAD Metabolism: 3, 1
- Pentose phosphate pathway: 3, 4
- Methionine and cysteine metabolism: 3, 3
- Aminosugars metabolism: 2, 2
- Alanine and Aspartate Metabolism: 2, 2
- Carnitine shuttle: 2, 4
- Cysteine Metabolism: 2, 1
- Fatty acid elongation: 2, 2
- Triacylglycerol Synthesis: 2, 5
- Steroid Metabolism: 2, 2
- Vitamin D: 2, 0
- Pyrimidine synthesis: 2, 3
- Propanoate metabolism: 1, 1
- Murein Recycling: 1, 1
- Methylglyoxal Metabolism: 1, 3
- Butanoate metabolism: 1, 1
- Tyrosine, Tryptophan, and Phenylalanine Metabolism: 1, 1
- Nucleotide Metabolism: 1, 2
- Fatty acid synthesis: 1, 4
- Fatty acid activation: 1, 6
- Nitrogen metabolism: 1, 10
- Starch and sucrose metabolism: 1, 3
- Urea cycle/amino group metabolism: 1, 2
- Fructose and mannose metabolism: 1, 0
- Glycosphingolipid metabolism: 1, 0
- PHOSPHATIDYLINOSITOL PHOSPHATE METABOLISM: 1, 1
- Alternate Carbon and Nitrogen source, Dipeptide Metabolism: 1, 1
- Transport, Glycosomal: 1, 0
- D-Alanine metabolism: 1, 2
- Purine catabolism: 1, 0
- Secondary transporters: 1, 0
- Drug metabolism: 1, 1